Sulfur metabolism - Salmonella enterica subsp. enterica serovar Gallinarum/pullorum CDC1983-67
KEGG pathway sega00920
Organism: Salmonella enterica subsp. enterica serovar Gallinarum/pullorum CDC1983-67 (Prokaryotes > Bacteria > Enterobacteria > Salmonella)
Projected from a reference pathway through KEGG orthologs, so not all of it need apply to this organism.
Class: Metabolism > Energy metabolism

[Assimilatory sulfate reduction, sulfate => H2S (module M00176, complete in this genome)]
1) Sulfate <=> Adenylyl sulfate. ATP + Sulfate <=> Diphosphate + Adenylyl sulfate (R00529, EC 2.7.7.4). Catalysed by sulfate adenylyltransferase subunit 1: cysN (SPUCDC_2919); sulfate adenylyltransferase subunit 2: cysD (SPUCDC_2920).
2) Adenylyl sulfate => 3'-Phosphoadenylyl sulfate. ATP + Adenylyl sulfate <=> ADP + 3'-Phosphoadenylyl sulfate (R00509, EC 2.7.1.25). Catalysed by adenylylsulfate kinase: cysC (SPUCDC_2918).
3) 3'-Phosphoadenylyl sulfate => Sulfite. Thioredoxin + 3'-Phosphoadenylyl sulfate <=> Thioredoxin disulfide + Sulfite + Adenosine 3',5'-bisphosphate (R02021, EC 1.8.4.8). Catalysed by phosphoadenosine phosphosulfate reductase: cysH (SPUCDC_2931).
4) Sulfite <=> Hydrogen sulfide. Hydrogen sulfide + 3 NADP+ + 3 H2O <=> Sulfite + 3 NADPH + 3 H+ (R00858, EC 1.8.1.2). Catalysed by sulfite reductase (NADPH) flavoprotein alpha-component: cysJ (SPUCDC_2934); sulfite reductase (NADPH) hemoprotein beta-component: cysI (SPUCDC_2932); anaerobic sulfite reductase subunit C: asrC (SPUCDC_0325); anaerobic sulfite reductase subunit B: asrB (SPUCDC_0326).

[Cysteine biosynthesis, serine => cysteine (module M00021, complete in this genome)]
1) L-Serine => O-Acetyl-L-serine. L-Serine + Acetyl-CoA <=> O-Acetyl-L-serine + CoA (R00586, EC 2.3.1.30). Catalysed by serine O-acetyltransferase: cysE (SPUCDC_3851).
2) O-Acetyl-L-serine + Hydrogen sulfide => L-Cysteine. O-Acetyl-L-serine + Hydrogen sulfide <=> L-Cysteine + Acetate (R00897, EC 2.5.1.47). Catalysed by cysteine synthase: cysK (SPUCDC_0452), SPUCDC_2492.

[Further reactions]
3'-Phosphoadenylyl sulfate => Adenylyl sulfate. 3'-Phosphoadenylyl sulfate + H2O <=> Adenylyl sulfate + Orthophosphate (R00508, EC 3.1.3.7). Catalysed by 3'(2'), 5'-bisphosphate nucleotidase: cysQ (SPUCDC_4382).
Sulfite <=> Hydrogen sulfide. Sulfite + 3 NADH + 3 H+ <=> Hydrogen sulfide + 3 NAD+ + 3 H2O (R10146). Catalysed by anaerobic sulfite reductase subunit C: asrC; anaerobic sulfite reductase subunit B: asrB.
O-Succinyl-L-homoserine + Hydrogen sulfide => Succinate + L-Homocysteine. O-Succinyl-L-homoserine + Hydrogen sulfide <=> L-Homocysteine + Succinate (R01288, EC 2.5.1.48). Catalysed by cystathionine gamma-synthase: metB (SPUCDC_3547).
Dimethyl sulfoxide => Dimethyl sulfide. Dimethyl sulfide + Menaquinone + H2O <=> Dimethyl sulfoxide + Menaquinol (R09501, EC 1.8.5.3). Catalysed by anaerobic dimethyl sulfoxide reductase subunit B: dmsB1 (SPUCDC_1313), dmsB (SPUCDC_2028), dmsB2 (SPUCDC_4284); anaerobic dimethyl sulfoxide reductase subunit C: dmsC1 (SPUCDC_2027), dmsC2 (SPUCDC_4285).
Thiosulfate => Sulfite. Thiosulfate + Cyanide ion <=> Sulfite + Thiocyanate (R01931, EC 2.8.1.1). Catalysed by thiosulfate/3-mercaptopyruvate sulfurtransferase: sseA (SPUCDC_0345); thiosulfate sulfurtransferase: SPUCDC_4041.
Thiosulfate <=> Hydrogen sulfide + Sulfite. Thiosulfate + Menaquinol <=> Sulfite + Hydrogen sulfide + Menaquinone (R10149, EC 1.8.5.5). Catalysed by thiosulfate reductase / polysulfide reductase chain A: phsA (SPUCDC_0835); thiosulfate reductase electron transport protein: phsB (SPUCDC_0836); thiosulfate reductase cytochrome b subunit: phsC (SPUCDC_0837).
Tetrathionate => Thiosulfate. Tetrathionate + 2 e- <=> 2 Thiosulfate (R10150). Catalysed by tetrathionate reductase subunit A: ttrA (SPUCDC_1200); tetrathionate reductase subunit C: ttrC (SPUCDC_1201).
L-Homoserine => O-Succinyl-L-homoserine. Succinyl-CoA + L-Homoserine <=> CoA + O-Succinyl-L-homoserine (R01777, EC 2.3.1.46). Catalysed by homoserine O-succinyltransferase/O-acetyltransferase: metA (SPUCDC_4173).

[Other genes on the map]
cysP (SPUCDC_0436): thiosulfate-binding protein precursor [K02048]
sbp (SPUCDC_3587): periplasmic sulfate binding protein [K23163]
cysW (SPUCDC_0438): sulfate transport system permease protein CysW [K02047]
cysA (SPUCDC_0439): sulfate transport ATP-binding protein CysA [K02045; EC 7.3.2.3]

[Modules complete in this genome]
Cysteine biosynthesis, serine => cysteine (M00021)
Assimilatory sulfate reduction, sulfate => H2S (M00176)
